Organism: Mus musculus
Category: Metabolic
Propagated by homology from PW042652

Steps
1. NADH + Dihydroxyacetone phosphate + Hydrogen Ion => NAD + Glycerol 3-phosphate; catalyst: Glycerol-3-phosphate dehydrogenase [NAD(+)], cytoplasmic (Gpd1)
2. Isodocosanoyl-CoA + Glycerol 3-phosphate => Coenzyme A + LPA(i-22:0/0:0); catalyst: Glycerol-3-phosphate acyltransferase 1, mitochondrial (Gpam)
3. Transport: LPA(i-22:0/0:0) [Mitochondrial Outer Membrane] => LPA(i-22:0/0:0) [Endoplasmic Reticulum Membrane]
4. LPA(i-22:0/0:0) + Palmityl-CoA => Coenzyme A + PA(i-22:0/16:0); catalyst: 1-acyl-sn-glycerol-3-phosphate acyltransferase beta (Agpat2)
5. Water + PA(i-22:0/16:0) => DG(i-22:0/16:0/0:0) + Phosphate; catalyst: Phosphatidate phosphatase LPIN1 (Lpin1)
6. DG(i-22:0/16:0/0:0) + Isooctadecanoyl-CoA => Coenzyme A + TG(i-22:0/16:0/i-18:0); catalyst: Diacylglycerol O-acyltransferase 1 (Dgat1)

Linked pathways
Glycolysis via Dihydroxyacetone phosphate

Proteins
Diacylglycerol O-acyltransferase 1 (Dgat1, Q9Z2A7); Glycerol-3-phosphate acyltransferase 1, mitochondrial (Gpam, Q61586); Phosphatidate phosphatase LPIN1 (Lpin1, Q91ZP3); 1-acyl-sn-glycerol-3-phosphate acyltransferase beta (Agpat2, Q8K3K7); Glycerol-3-phosphate dehydrogenase [NAD(+)], cytoplasmic (Gpd1, P13707)

Metabolites
Coenzyme A; DG(i-22:0/16:0/0:0); Dihydroxyacetone phosphate; Glycerol 3-phosphate; Hydrogen Ion; Isodocosanoyl-CoA; Isooctadecanoyl-CoA; LPA(i-22:0/0:0); NAD; NADH; PA(i-22:0/16:0); Palmityl-CoA; Phosphate; TG(i-22:0/16:0/i-18:0); Water

Description
A triglyceride (TG, triacylglycerol, TAG, or triacylglyceride) is an ester derived from glycerol and three fatty acids. Triglycerides are the main constituents of body fat in humans and other animals, as well as vegetable fat. They are also present in the blood to enable the bidirectional transference of adipose fat and blood glucose from the liver, and are a major component of human skin oils (Wikipedia). De novo biosynthesis of triglycerides is also known as the phosphatidic acid pathway, and it is mainly associated with the liver and adipose tissue. All membrane-localized enzymes are coloured dark green in the image. First, dihydroxyacetone phosphate (or glycerone phosphate) from glycolysis is used by the cytosolic enzyme glycerol-3-phosphate dehydrogenase [NAD(+)] to synthesize sn-glycerol 3-phosphate. Second, the mitochondrial outer membrane enzyme glycerol-3-phosphate acyltransferase esterifies an acyl-group to the sn-1 position of sn-glycerol 3-phosphate to form 1-acyl-sn-glycerol 3-phosphate (lysophosphatidic acid or LPA). The next three steps are localized to the endoplasmic reticulum membrane. The enzyme 1-acyl-sn-glycerol-3-phosphate acyltransferase converts LPA into phosphatidic acid (1,2-diacyl-sn-glycerol 3-phosphate) by esterifying an acyl-group to the sn-2 position of the glycerol backbone. Next, magnesium-dependent phosphatidate phosphatase catalyzes the conversion of phosphatidic acid into diacylglycerol. Last, the enzyme diacylglycerol O-acyltransferase synthesizes triacylglycerol from diacylglycerol and a fatty acyl-CoA.

References
PMID 8944226

Pathway: De Novo Triacylglycerol Biosynthesis TG(i-22:0/16:0/i-18:0) (SMP0104260, PW105300)